Path2Models BMID000000140721: Reactions with no subsystem (part 6 of 6)
Organism: Shigella flexneri serotype 5b (strain 8401)
911 reactions and 627 genes.

759. MNXR49061_i, EC 3.2.1.21
   beta-D-glucose + a non glucosylated glucose acceptor <-> beta-D-glucoside + H2O  (intracellular)
   Genes: MetaCyc_GHZM_2204_MONOMER

760. MNXR20123_i, EC 3.2.1.22
   H2O + beta-melibiose <-> beta-D-glucose + alpha-D-galactose  (intracellular)
   Genes: MetaCyc_GHZM_4107_MONOMER

761. MNXR22119_i, EC 3.2.1.177
   beta-D-glucose + alpha-D-xylose <-> isoprimeverose + H2O  (intracellular)
   Genes: MetaCyc_GHZM_3869_MONOMER

762. MNXR8754_i, EC 5.1.3.3, 5.1.3.-
   beta-D-galactose <-> alpha-D-galactose  (intracellular)
   Genes: MetaCyc_GHZM_3616_MONOMER or MetaCyc_GHZM_583_MONOMER

763. MNXR20373_i, EC 2.7.1.6
   H(+) + alpha-D-galactose 1-phosphate(2-) + ADP <-> ATP + alpha-D-galactose  (intracellular)
   Genes: MetaCyc_GHZM_582_MONOMER

764. MNXR21524_i, EC 3.2.1.22
   stachyose + H2O <-> alpha-D-galactose + raffinose  (intracellular)
   Genes: MetaCyc_GHZM_4107_MONOMER

765. MNXR6513_i, EC 3.2.1.-, 3.2.1.22
   H2O + raffinose <-> sucrose + alpha-D-galactose  (intracellular)
   Genes: MetaCyc_GHZM_4107_MONOMER

766. MNXR62547_i, EC 3.2.1.22
   A + alpha-D-galactose <-> H2O + alpha-D-galactoside  (intracellular)
   Genes: MetaCyc_GHZM_4107_MONOMER

767. Sugar-phosphate phosphohydrolase (MNXR59188_i), EC 3.1.3.23
   H2O + sugar phosphate <-> sucrose + phosphate  (intracellular)
   Genes: MetaCyc_GHZM_3668_MONOMER or MetaCyc_GHZM_3811_MONOMER

768. MNXR24374_i
   beta-D-glucose 6-phosphate(2-) + L-lysinium(1+) <-> fructoselysine-6-phosphate + H2O  (intracellular)
   Genes: MetaCyc_GHZM_3373_MONOMER

769. R08124 (MNXR2304_i), EC 2.7.1.-
   H(+) + fructoselysine-6-phosphate + ADP <-> fructoselysine + ATP  (intracellular)
   Genes: MetaCyc_GHZM_3375_MONOMER

770. MNXR24182_i
   fructoselysine <-> psicoselysine  (intracellular)
   Genes: MetaCyc_GHZM_3374_MONOMER

771. MNXR19759_i, EC 3.2.1.26
   beta-D-fructofuranose + beta-D-glucose 6-phosphate(2-) <-> sucrose 6(F)-phosphate(2-) + H2O  (intracellular)
   Genes: MetaCyc_GHZM_2324_MONOMER

772. MNXR24752_i, EC 3.1.1.1
   H(+) + methanol + salicylate <-> methyl salicylate + H2O  (intracellular)
   Genes: MetaCyc_GHZM_3416_MONOMER

773. MNXR62209_i, EC 3.1.1.1
   H2O + methyl (-)-jasmonate <-> H(+) + methanol + jasmonate  (intracellular)
   Genes: MetaCyc_GHZM_3416_MONOMER

774. MNXR21002_i, EC 3.1.1.1
   H(+) + methanol + indole-3-acetate <-> methyl indole-3-acetate + H2O  (intracellular)
   Genes: MetaCyc_GHZM_3416_MONOMER

775. MNXR24137_i, EC 3.2.2.27
   uracil + an AP(apurinic or apyrimidinic) site created by glycosylic bond cleavage <-> a DNA with uracil  (intracellular)
   Genes: MetaCyc_GHZM_2639_MONOMER

776. citrate hydroxymutase (MNXR30608_i), EC 4.2.1.3
   isocitrate(3-) <-> citrate  (intracellular)
   Genes: SFV_0109 or SFV_0754 or SFV_1289

777. MNXR62766_i, EC 6.3.2.38
   2 H(+) + N(2)-citryl-N(6)-acetyl-N(6)-hydroxylysine + 2 ADP + 2 phosphate <-> citrate + H2O + N(6)-acetyl-N(6)-hydroxy-L-lysine zwitterion + 2 ATP  (intracellular)
   Genes: MetaCyc_GHZM_3850_MONOMER

778. MNXR62767_i, EC 6.3.2.39
   H2O + N(6)-acetyl-N(6)-hydroxy-L-lysine zwitterion + 2 ATP + N(2)-citryl-N(6)-acetyl-N(6)-hydroxylysine <-> 2 H(+) + aerobactin + 2 ADP + 2 phosphate  (intracellular)
   Genes: MetaCyc_GHZM_3848_MONOMER

779. 3-isopropylmalate dehydratase (MNXR6217_i), EC 4.2.1.33
   (2S)-2-isopropylmalate(2-) <-> (2R,3S)-3-isopropylmalate(2-)  (intracellular)
   Genes: SFV_0064 or SFV_0063 or MetaCyc_GHZM_63_MONOMER or MetaCyc_GHZM_64_MONOMER

780. aryl-sulfate sulfohydrolase (MNXR59230_i), EC 3.1.6.1
   H(+) + phenol + sulfate <-> aryl sulfate + H2O  (intracellular)
   Genes: MetaCyc_GHZM_1719_MONOMER or MetaCyc_GHZM_2262_MONOMER or MetaCyc_GHZM_3828_MONOMER

781. MNXR61838_i, EC 5.99.1.3
   ATP + double-stranded DNA <-> a negatively supercoiled DNA + ADP + phosphate  (intracellular)
   Genes: MetaCyc_GHZM_2298_MONOMER or MetaCyc_GHZM_3809_MONOMER

782. MNXR20040_i, EC 5.99.1.2
   a negatively supercoiled DNA <-> a relaxed DNA  (intracellular)
   Genes: MetaCyc_GHZM_1452_MONOMER or MetaCyc_GHZM_3064_MONOMER or MetaCyc_GHZM_3071_MONOMER or MetaCyc_GHZM_1284_MONOMER

783. MNXR24214_i, EC 3.1.3.-
   H2O + 6-phosphonatooxy-D-gluconate <-> D-gluconate + phosphate  (intracellular)
   Genes: MetaCyc_GHZM_3792_MONOMER

784. MNXR24324_i, EC 3.1.13.1
   AMP + RNase II substrate with no poly-A tail <-> RNase II poly-A substrate mRNA  (intracellular)
   Genes: MetaCyc_GHZM_1669_MONOMER or MetaCyc_GHZM_3269_MONOMER or MetaCyc_GHZM_1299_MONOMER

785. MNXR61727_i, EC 3.2.1.8
   H2O + a (1→4)-β-D-xylan <-> xylotetraose  (intracellular)
   Genes: MetaCyc_GHZM_3784_MONOMER

786. MNXR61705_i, EC 3.2.1.37
   H2O + xylotetraose <-> beta-D-xylose  (intracellular)
   Genes: MetaCyc_GHZM_2204_MONOMER

787. D-ribose pyranase (MNXR17944_i), EC 5.-.-.-, 5.4.99.-, 5.5.1.n1
   beta-D-ribopyranose <-> beta-D-ribose  (intracellular)
   Genes: MetaCyc_GHZM_3748_MONOMER

788. MNXR58022_i, EC 3.1.3.25
   H2O + 1D-myo-inositol 6-phosphate(2-) <-> myo-inositol + phosphate  (intracellular)
   Genes: MetaCyc_GHZM_1013_MONOMER

789. MNXR62244_i, EC 3.1.3.25
   myo-inositol + phosphate <-> 1D-myo-inositol (5)-monophosphate + H2O  (intracellular)
   Genes: MetaCyc_GHZM_1013_MONOMER

790. MNXR37344_i, EC 3.1.3.25
   H2O + myo-inositol monophosphate <-> myo-inositol + phosphate  (intracellular)
   Genes: MetaCyc_GHZM_1013_MONOMER

791. MNXR63326_i
   H2O + 1D-myo-inositol (2) monophosphate <-> myo-inositol + phosphate  (intracellular)

792. MNXR62102_i, EC 2.5.1.17
   ATP + cob(I)yrinate a,c-diamide <-> adenosylcob(III)yrinate a,c-diamide + triphosphate(4-)  (intracellular)
   Genes: MetaCyc_GHZM_1281_MONOMER

793. MNXR61951_i, EC 2.4.1.-
   H(+) + dTDP + alpha-D-FucNAc4-(1->4)-beta-D-ManNAcA-(1->4)-D-GlcNAc-undecaprenyl diphosphate <-> beta-D-ManNAcA-(1->4)-alpha-D-GlcNAc-1-diphospho-ditrans,octacis-undecaprenol + dTDP-4-acetamido-4,6-dideoxy-D-galactose  (intracellular)
   Genes: MetaCyc_GHZM_3707_MONOMER

794. MNXR61645_i, EC 3.1.21.1
   double-stranded DNA <-> a 5' phosphodinucleotide + a 5'-phosphooligonucleotide  (intracellular)
   Genes: MetaCyc_GHZM_2995_MONOMER or MetaCyc_GHZM_3655_MONOMER

795. MNXR63859_i, EC 3.1.11.5
   double-stranded DNA <-> a 5'-phosphooligonucleotide  (intracellular)
   Genes: MetaCyc_GHZM_2893_MONOMER or MetaCyc_GHZM_2894_MONOMER or MetaCyc_GHZM_2896_MONOMER

796. MNXR62606_i, EC 3.1.1.29
   H2O + Asn-tRNA(Asn) <-> 2 H(+) + L-asparagine zwitterion + tRNA(Asn)  (intracellular)
   Genes: MetaCyc_GHZM_1217_MONOMER

797. MNXR20038_i, EC 5.3.4.1
   a protein with correct disulfide bonds <-> a protein with incorrect disulfide bonds  (intracellular)
   Genes: MetaCyc_GHZM_557_MONOMER or MetaCyc_GHZM_3637_MONOMER

798. MNXR20567_i, EC 2.7.1.59
   H(+) + N-acetyl-D-glucosamine 6-phosphate + ADP <-> N-acetyl-beta-D-glucosamine + ATP  (intracellular)
   Genes: MetaCyc_GHZM_1138_MONOMER

799. MNXR63890_i, EC 3.2.1.52
   N-acetyl-beta-D-glucosamine + 1,6-anhydro-N-acetyl-beta-muramate <-> N-acetyl-β-D-glucosamine(anhydrous)-N-acetylmuramate + H2O  (intracellular)
   Genes: MetaCyc_GHZM_1126_MONOMER

800. MNXR24228_i, EC 3.5.1.28
   GlcNAc-1,6-anhMurNAc-L-Ala-γ-D-Glu-DAP-D-Ala + H2O <-> N-acetyl-β-D-glucosamine(anhydrous)-N-acetylmuramate + L-alanyl-gamma-D-glutamyl-meso-diaminopimelate-D-alanine  (intracellular)
   Genes: MetaCyc_GHZM_100_MONOMER or MetaCyc_GHZM_2483_MONOMER or MetaCyc_GHZM_2800_MONOMER or MetaCyc_GHZM_4323_MONOMER

801. MNXR26737_i, EC 3.4.17.13
   H2O + L-alanyl-gamma-D-glutamyl-meso-diaminopimelate-D-alanine <-> L-alanyl-gamma-D-glutamyl-meso-diaminopimelate + D-alanine zwitterion  (intracellular)
   Genes: MetaCyc_GHZM_1199_MONOMER

802. MNXR26670_i
   L-alanyl-D-glutamate + meso-2,6-diaminopimelic acid dizwitterion <-> L-alanyl-gamma-D-glutamyl-meso-diaminopimelate + H2O  (intracellular)
   Genes: MetaCyc_GHZM_1340_MONOMER

803. MNXR19855_i, EC 3.4.17.13
   D-alanine zwitterion + N-Acetyl-D-glucosaminyl-N-acetylmuramoyl-L-Ala-D-glutamyl-6-carboxy-L-lysine <-> N-Acetyl-D-glucosaminyl-N-acetylmuramoyl-L-Ala-D-glutamyl-6-carboxy-L-lysyl-D-alanine + H2O  (intracellular)
   Genes: MetaCyc_GHZM_1199_MONOMER

804. MNXR21182_i
   4 H2O + 2 a peptidoglycan dimer (mycobacteria) <-> H(+) + a peptidoglycan with D,D cross-links (mycobacteria) + 4 D-alanine zwitterion + ω, mono-trans,octa-cis-decaprenyl diphosphate  (intracellular)

805. MNXR21372_i, EC 2.4.1.-
   H(+) + ω, mono-trans,octa-cis-decaprenyl diphosphate + a peptidoglycan dimer (mycobacteria) <-> 2 N-acetylglucosamine--N-acetylmuramyl-(pentapeptide) pyrophosphoryl-decaprenol  (intracellular)

806. MNXR21181_i
   4 H2O + 2 a peptidoglycan dimer (mycobacteria) <-> H(+) + a peptidoglycan with L,D cross-links (mycobacteria) + 4 D-alanine zwitterion + ω, mono-trans,octa-cis-decaprenyl diphosphate  (intracellular)

807. MNXR62278_i, EC 3.4.16.4
   H(+) + a peptidoglycan with D,D cross-link (S. aureus) + 4 D-alanine zwitterion + Undecaprenyl diphosphate <-> 2 a peptidoglycan dimer (S. aureus) + 3 H2O  (intracellular)
   Genes: MetaCyc_GHZM_693_MONOMER or MetaCyc_GHZM_3208_MONOMER

808. MNXR19851_i, EC 3.4.16.4
   D-alanine zwitterion + a N-acetylglucosamine--N-acetylmuramyl-(tetrapeptide) pyrophosphoryl-undecaprenol <-> a lipid II + H2O  (intracellular)
   Genes: MetaCyc_GHZM_693_MONOMER or MetaCyc_GHZM_3208_MONOMER

809. MNXR62358_i, EC 3.4.16.4
   H(+) + a peptidoglycan with D,D cross-link (E. faecium) + 4 D-alanine zwitterion + Undecaprenyl diphosphate <-> 2 a peptidoglycan dimer (E. faeciums) + 3 H2O  (intracellular)
   Genes: MetaCyc_GHZM_693_MONOMER or MetaCyc_GHZM_3208_MONOMER

810. MNXR62348_i, EC 3.4.16.4
   a peptidoglycan dimer (meso-diaminopimelate containing) + 2 H2O <-> a peptidoglycan with D,D cross-links (meso-diaminopimelate containing) + 2 D-alanine zwitterion + Undecaprenyl diphosphate  (intracellular)
   Genes: MetaCyc_GHZM_693_MONOMER or MetaCyc_GHZM_3208_MONOMER

811. MNXR61525_i, EC 2.4.1.129
   undecaprenyldiphosphonato-N-acetyl-(N-acetylglucosaminyl)muramoyl-L-alanyl-gamma-D-glutamyl-L-lysyl-D-alanyl-D-alanine + peptidoglycan <-> peptidoglycan + Undecaprenyl diphosphate  (intracellular)
   Genes: MetaCyc_GHZM_76_MONOMER or MetaCyc_GHZM_3397_MONOMER

812. MNXR61699_i, EC 3.2.1.17
   H2O + peptidoglycan <-> N-acetyl-D-glucosamine + a peptidoglycan with cleaved N-acetyl-glucosamine  (intracellular)
   Genes: MetaCyc_GHZM_211_MONOMER or MetaCyc_GHZM_2702_MONOMER

813. MNXR62645_i, EC 3.2.1.52
   H2O + beta-D-GlcpNAc-(1->4)-beta-D-GlcpNAc-(1->4)-beta-D-GlcpNAc <-> N-acetyl-D-glucosamine + N,N'-diacetylchitobiose  (intracellular)
   Genes: MetaCyc_GHZM_1126_MONOMER

814. MNXR63920_i, EC 2.4.1.129
   H(+) + a peptidoglycan dimer (meso-diaminopimelate containing) + Undecaprenyl diphosphate <-> 2 N-acetylmuramoyl-L-alanyl-D-glutamyl-meso-2,6-diaminopimelyl-D-alanyl-D-alanine-diphosphoundecaprenyl-N-acetylglucosamine  (intracellular)
   Genes: MetaCyc_GHZM_76_MONOMER

815. MNXR62415_i, EC 3.2.1.52
   H2O + an N-acetyl-D-galactosalaminyl-[glycoprotein] <-> Polysaccharide + N-acetyl-beta-D-galactosamine  (intracellular)
   Genes: MetaCyc_GHZM_1126_MONOMER

816. MNXR61712_i, EC 3.2.1.52
   an N-acetyl-β-D-hexosaminide + H2O <-> an N-acetyl-β-D-hexosamine + A  (intracellular)
   Genes: MetaCyc_GHZM_1126_MONOMER

817. MNXR61702_i, EC 3.2.1.24
   A + alpha-D-mannose <-> H2O + alpha-D-mannoside  (intracellular)
   Genes: MetaCyc_GHZM_603_MONOMER

818. MNXR32942_i, EC 5.3.1.5
   aldehydo-D-xylose <-> D-xylulose  (intracellular)

819. MNXR5372_i, EC 2.7.1.17
   H(+) + D-xylulose 5-phosphate(2-) + ADP <-> ATP + D-xylulose  (intracellular)
   Genes: MetaCyc_GHZM_3972_MONOMER

820. 2-O-(6-phospho-alpha-D-mannosyl)-D-glycerate 6-phosphomannohydrolase (MNXR3428_i), EC 3.2.1.170
   H2O + 2-O-(6-phospho-alpha-D-mannosyl)-D-glycerate <-> D-glycerate + D-mannopyranose 6-phosphate(2-)  (intracellular)
   Genes: MetaCyc_GHZM_603_MONOMER

821. MNXR56429_i, EC 3.1.3.3
   H(+) + serine zwitterion + phosphate <-> H(+) + O-phosphonatooxyserine(2-) + H2O  (intracellular)
   Genes: MetaCyc_GHZM_4418_MONOMER

822. D-arabinose-5-phosphate aldose-ketose-isomerase (MNXR300_i), EC 5.3.1.13
   D-arabinose 5-phosphate <-> D-ribulose 5-phosphate(2-)  (intracellular)
   Genes: MetaCyc_GHZM_2793_MONOMER or MetaCyc_GHZM_3223_MONOMER

823. MNXR4586_i, EC 2.7.1.16, 2.7.1.47
   H(+) + D-ribulose 5-phosphate(2-) + ADP <-> ATP + D-ribulose  (intracellular)

824. MNXR48354_i, EC 5.4.99.12
   a tRNA pseudouridine38-40 <-> a tRNA uridine38-40  (intracellular)
   Genes: MetaCyc_GHZM_50_MONOMER or MetaCyc_GHZM_2662_MONOMER or MetaCyc_GHZM_3192_MONOMER or MetaCyc_GHZM_2383_MONOMER or MetaCyc_GHZM_2749_MONOMER

825. MNXR63873_i, EC 2.7.7.-
   single-stranded DNA <-> a short RNA Segment  (intracellular)
   Genes: MetaCyc_GHZM_3102_MONOMER

826. MNXR24355_i
   ferric (2,3-dihydroxybenzoylserine)3 <-> ferric enterobactin + H2O  (intracellular)
   Genes: MetaCyc_GHZM_529_MONOMER

827. MNXR1900_i
   3 H2O + enterobactin <-> 3 H(+) + 3 N-(2,3-dihydroxybenzoyl)-L-serinate  (intracellular)
   Genes: MetaCyc_GHZM_529_MONOMER

828. MNXR58824_i, EC 2.7.1.167
   H(+) + D-glycero-beta-D-manno-heptose 1,7-bisphosphate + ADP <-> D-glycero-D-manno-heptose 7-phosphate + ATP  (intracellular)
   Genes: MetaCyc_GHZM_3088_MONOMER

829. D-glycero-beta-D-manno-heptose-7-phosphate aldose-ketose-isomerase (MNXR19002_i), EC 5.3.1.28
   sedoheptulose 7-phosphate(2-) <-> D-glycero-D-manno-heptose 7-phosphate  (intracellular)
   Genes: MetaCyc_GHZM_305_MONOMER

830. MNXR20666_i, EC 3.1.3.48
   H2O + a protein-L-tyrosine phosphate <-> a [protein]-L-tyrosine + phosphate  (intracellular)
   Genes: MetaCyc_GHZM_2116_MONOMER or MetaCyc_GHZM_990_MONOMER

831. MNXR19561_i, EC 2.7.10.1, 2.7.10.2
   H(+) + ADP + a protein-L-tyrosine phosphate <-> ATP + a [protein]-L-tyrosine  (intracellular)
   Genes: MetaCyc_GHZM_2115_MONOMER

832. MNXR9339_i, EC 3.1.3.73
   H2O + adenosylcobalamin 5'-phosphate <-> adenosylcobalamin + phosphate  (intracellular)
   Genes: MetaCyc_GHZM_687_MONOMER

833. RXN-14026
   CMP + H2O <-> cytidine + phosphate  (intracellular)

834. beta-Lactamhydrolase (MNXR37040_i), EC 3.5.2.6
   beta-lactam + H2O <-> a substituted β-amino acid  (intracellular)
   Genes: MetaCyc_GHZM_4305_MONOMER

835. MNXR61929_i, EC 4.1.99.3
   cyclobutadipyrimidine <-> DNA-Adjacent-Pyrimidines  (intracellular)
   Genes: MetaCyc_GHZM_626_MONOMER

836. MNXR49336_i, EC 5.2.1.8
   peptidylproline (ω = 180) <-> peptidylproline (ω = 0)  (intracellular)
   Genes: MetaCyc_GHZM_22_MONOMER or MetaCyc_GHZM_414_MONOMER or MetaCyc_GHZM_482_MONOMER or MetaCyc_GHZM_3348_MONOMER or MetaCyc_GHZM_3350_MONOMER or MetaCyc_GHZM_3365_MONOMER or MetaCyc_GHZM_3723_MONOMER or MetaCyc_GHZM_47_MONOMER or MetaCyc_GHZM_4276_MONOMER

837. MNXR55552_i, EC 2.7.6.5
   H(+) + guanosine 3',5'-bis(diphosphate) + AMP <-> ATP + GDP(2-)  (intracellular)
   Genes: MetaCyc_GHZM_3875_MONOMER or MetaCyc_GHZM_2669_MONOMER

838. MNXR63988_i, EC 1.17.4.-
   H2O + dGDP + an oxidized NrdH glutaredoxin-like protein <-> GDP(2-) + a reduced NrdH glutaredoxin-like protein  (intracellular)

839. MNXR62119_i, EC 1.17.4.-
   CDP + an oxidized NrdH glutaredoxin-like protein <-> H2O + dCDP + a reduced NrdH glutaredoxin-like protein  (intracellular)

840. MNXR63986_i, EC 1.17.4.-
   UDP + a reduced NrdH glutaredoxin-like protein <-> H2O + dUDP + an oxidized NrdH glutaredoxin-like protein  (intracellular)

841. MNXR63987_i, EC 1.17.4.-
   H2O + dADP + an oxidized NrdH glutaredoxin-like protein <-> ADP + a reduced NrdH glutaredoxin-like protein  (intracellular)

842. MNXR55553_i, EC 3.2.1.-
   H(+) + H2O + GDP-alpha-D-mannose <-> H(+) + D-mannopyranose + GDP(2-)  (intracellular)
   Genes: MetaCyc_GHZM_2104_MONOMER

843. RXN-14063
   adenosylcobinamide + GTP <-> adenosylcobinamide phosphate(1-) + GDP(2-) + H(+)  (intracellular)

844. MNXR61609_i, EC 2.7.1.156
   H(+) + a purine diphosphate + adenosylcobinamide phosphate(1-) <-> a purine triphosphate + adenosylcobinamide  (intracellular)
   Genes: MetaCyc_GHZM_2061_MONOMER

845. MNXR19906_i, EC 3.4.21.88
   cleaved repressor LexA <-> repressor LexA  (intracellular)
   Genes: MetaCyc_GHZM_4166_MONOMER

846. MNXR62919_i, EC 3.1.3.27
   H2O + phosphatidylglycerophosphate (1-octadecenoyl(9Z), 2-palmitoyl) <-> phosphate + 1-18:1-2-16:0-phosphatidylglycerol  (intracellular)
   Genes: MetaCyc_GHZM_1290_MONOMER or MetaCyc_GHZM_382_MONOMER

847. MNXR24194_i, EC 5.99.1.-
   a DNA segment <-> a DNA segment in reverse orientation  (intracellular)
   Genes: MetaCyc_GHZM_2802_MONOMER

848. MNXR63865_i, EC 3.4.23.51
   a C terminal 32 aminoacid peptide + a large subunit of hydrogenase 3 <-> a precursor of large subunit of hydrogenase 3 + H2O  (intracellular)
   Genes: MetaCyc_GHZM_2782_MONOMER

849. MNXR63918_i, EC 3.1.2.-
   H2O + 3-trans,5-cis-tetradecadienoyl-CoA <-> H(+) + CoA + 3-trans,5-cis-tetradecadienoate  (intracellular)
   Genes: MetaCyc_GHZM_425_MONOMER

850. MNXR62124_i
   (S)-4,5-dihydroxypentane-2,3-dione <-> (2R,4S)-2-methyl-2,4-dihydroxydihydrofuran-3-one  (intracellular)

851. MNXR62125_i
   H2O + (2R,4S)-2-methyl-2,4-dihydroxydihydrofuran-3-one <-> (2R,4S)-2-methyltetrahydrofuran-2,3,3,4-tetrol  (intracellular)

852. MNXR24096_i, EC 1.14.13.105
   H(+) + 3-isopropenyl-6-oxoheptanoate <-> 7-hydroxy-4-isopropenyl-7-methyloxepan-2-one  (intracellular)

853. MNXR20792_i
   (S)-4,5-dihydroxypentane-2,3-dione <-> (2S,4S)-2-methyl-2,4-dihydroxydihydrofuran-3-one  (intracellular)

854. MNXR20794_i
   H2O + (2S,4S)-2-methyl-2,4-dihydroxydihydrofuran-3-one <-> (2S,4S)-2-methyl-2,3,3,4-tetrahydroxytetrahydrofuran  (intracellular)

855. MNXR22398_i
   2,3-diketogulonate <-> 2-carboxy-L-xylonolactone  (intracellular)

856. MNXR22399_i
   H2O + 2-carboxy-L-xylonolactone <-> H(+) + 2-carboxy-L-threo-pentonate  (intracellular)

857. MNXR63184_i
   2-acylglycerol <-> a monoacylglycerol  (intracellular)

858. R07408 (MNXR8758_i), EC 1.4.3.10, 1.5.99.6, 2.6.1.82
   1-pyrroline + H2O <-> 4-ammoniobutanal  (intracellular)

859. MNXR9190_i, EC 5.4.99.25
   a tRNA pseudouridine55 <-> a tRNA uridine55  (intracellular)
   Genes: MetaCyc_GHZM_2662_MONOMER

860. MNXR9191_i, EC 5.4.99.26
   a tRNA pseudouridine65 <-> a tRNA uridine65  (intracellular)
   Genes: MetaCyc_GHZM_2662_MONOMER

861. MNXR20621_i, EC 1.11.1.7
   2 H2O + 2 a phenoxyl radical of a phenolic donor <-> a phenolic donor + hydrogen peroxide  (intracellular)
   Genes: MetaCyc_GHZM_2521_MONOMER

862. MNXR9192_i, EC 5.4.99.27
   a tRNA pseudouridine13 <-> a tRNA uridine13  (intracellular)
   Genes: MetaCyc_GHZM_2662_MONOMER

863. MNXR9193_i, EC 5.4.99.28
   a tRNA pseudouridine32 <-> a tRNA uridine32  (intracellular)
   Genes: MetaCyc_GHZM_2662_MONOMER

864. MNXR26369_i, EC 6.3.2.10
   H(+) + UDP-N-acetylmuramoyl-L-alanyl-gamma-D-glutamyl-L-lysyl-D-alanyl-D-alanine(3-) + ADP + phosphate <-> ATP + D-alanyl-D-alanine + UDP-N-acetylmuramoyl-L-alanyl-D-gamma-glutamyl-L-lysine(3-)  (intracellular)
   Genes: MetaCyc_GHZM_78_MONOMER

865. MNXR62122_i, EC 2.7.1.16
   H(+) + L-xylulose 5-phosphate(2-) + ADP <-> L(or D)-ribulose + ATP  (intracellular)
   Genes: MetaCyc_GHZM_55_MONOMER

866. MNXR5448_i, EC 2.7.1.16
   H(+) + ADP + L-ribulose 5-phosphate(2-) <-> ATP + L-ribulose  (intracellular)

867. MNXR5440_i, EC 5.3.1.4
   L-ribulose <-> L-arabinopyranose  (intracellular)
   Genes: MetaCyc_GHZM_54_MONOMER

868. MNXR24139_i, EC 3.2.2.23
   an AP(apurinic or apyrimidinic) site created by glycosylic bond cleavage <-> a damaged DNA (purine or pyrimidine)  (intracellular)
   Genes: MetaCyc_GHZM_3890_MONOMER

869. MNXR61895_i, EC 4.2.1.-
   H2O + crotonobetainyl-CoA <-> L-carnitinyl-CoA  (intracellular)
   Genes: MetaCyc_GHZM_30_MONOMER

870. MNXR49853_i, EC 3.4.-.-
   H2O + peptidoglycan D-alanyl-DAP crosslink <-> peptidoglycan tetrapeptide, glycan chain 1 + peptidoglycan tetrapeptide, glycan chain 2  (intracellular)
   Genes: MetaCyc_GHZM_2206_MONOMER

871. MNXR38077_i, EC 2.7.1.101
   H(+) + ADP + D-tagatofuranose 6-phosphate(2-) <-> ATP + keto-D-tagatose  (intracellular)
   Genes: MetaCyc_GHZM_2146_MONOMER

872. MNXR11325_i, EC 2.7.8.26
   H(+) + GMP(3-) + adenosylcobalamin 5'-phosphate <-> adenosylcobinamide-GDP + alpha-ribazole 5'-phosphate(2-)  (intracellular)
   Genes: MetaCyc_GHZM_2060_MONOMER

873. MNXR37688_i, EC 6.2.1.26
   ADP + phosphate + 4-(2'-carboxyphenyl)-4-oxobutyryl-CoA <-> CoA + 2-succinatobenzoate + ATP  (intracellular)
   Genes: MetaCyc_GHZM_2327_MONOMER

874. MNXR24435_i, EC 3.1.3.12
   trehalose-cis-keto-mono-mycolate + phosphate <-> 6-O-cis-keto-mycolyl-trehalose-6-phosphate + H2O  (intracellular)
   Genes: MetaCyc_GHZM_1938_MONOMER

875. MNXR24432_i, EC 3.1.3.12
   alpha,alpha'-trehalose 6-mycolate + phosphate <-> 6-O-mycolyl-trehalose-6-phosphate + H2O  (intracellular)
   Genes: MetaCyc_GHZM_1938_MONOMER

876. MNXR24436_i, EC 3.1.3.12
   trehalose-trans-keto-mono-mycolate + phosphate <-> 6-O-trans-keto-mycolyl-trehalose-6-phosphate + H2O  (intracellular)
   Genes: MetaCyc_GHZM_1938_MONOMER

877. MNXR24433_i, EC 3.1.3.12
   trehalose-cis-methoxy-mono-mycolate + phosphate <-> 6-O-cis-methoxy-mycolyl-trehalose-6-phosphate + H2O  (intracellular)
   Genes: MetaCyc_GHZM_1938_MONOMER

878. MNXR24434_i, EC 3.1.3.12
   trehalose-trans-methoxy-mono-mycolate + phosphate <-> 6-O-trans-methoxy-mycolyl-trehalose-6-phosphate + H2O  (intracellular)
   Genes: MetaCyc_GHZM_1938_MONOMER

879. MNXR19648_i, EC 3.1.21.2
   an AP(apurinic or apyrimidinic) site created by glycosylic bond cleavage <-> AP site removed from DNA  (intracellular)
   Genes: MetaCyc_GHZM_2230_MONOMER

880. MNXR24217_i, EC 3.2.1.-
   a peptidoglycan polymer <-> a peptidoglycan polymer with GlcNAc end + a peptidoglycan polymer with 1,6-anhydromuropeptide end  (intracellular)
   Genes: MetaCyc_GHZM_194_MONOMER or MetaCyc_GHZM_2800_MONOMER or MetaCyc_GHZM_2888_MONOMER or MetaCyc_GHZM_4422_MONOMER

881. MNXR24216_i, EC 3.2.2.20
   3-methyladenine + a DNA containing a purinic site <-> a DNA with alkylated adenine + H2O  (intracellular)
   Genes: MetaCyc_GHZM_3534_MONOMER

882. Adenosine 3',5'-bisphosphate 3'-phosphohydrolase (MNXR965_i), EC 3.1.3.7
   H2O + adenosine 3',5'-bisphosphate <-> AMP + phosphate  (intracellular)
   Genes: MetaCyc_GHZM_4269_MONOMER

883. MNXR24195_i, EC 1.-.-.-
   2 H(+) + N-ethylmaleimide <-> N-ethylsuccinimide  (intracellular)
   Genes: MetaCyc_GHZM_1667_MONOMER

884. ATP:1,6-anhydro-N-acetylmuramate 6-phosphotransferase (MNXR726_i), EC 2.7.1.170
   H2O + 1,6-anhydro-N-acetyl-beta-muramate + ATP <-> H(+) + N-acetyl-beta-muramate 6-phosphate + ADP  (intracellular)
   Genes: MetaCyc_GHZM_1656_MONOMER

885. MNXR20028_i, EC 4.2.99.18
   a 3'-terminal unsaturated sugar + a 5'-phosphopolynucleotide <-> a DNA containing abasic site  (intracellular)
   Genes: MetaCyc_GHZM_1647_MONOMER

886. MNXR63919_i
   3-trans,5-cis-tetradecadienoyl-CoA <-> 2-trans,5-cis-tetradecadienoyl-CoA  (intracellular)

887. MNXR24269_i
   H2O + 2-trans,5-cis-tetradecadienoyl-CoA <-> 3-hydroxy-5-cis-tetradecenoyl-CoA  (intracellular)

888. MNXR63871_i
   ADP + single-stranded DNA + phosphate <-> a supercoiled duplex DNA + ATP  (intracellular)
   Genes: MetaCyc_GHZM_781_MONOMER or MetaCyc_GHZM_2693_MONOMER or MetaCyc_GHZM_3672_MONOMER or MetaCyc_GHZM_3873_MONOMER or MetaCyc_GHZM_4157_MONOMER

889. MNXR9194_i, EC 5.4.99.29
   a 23S rRNA pseudouridine746 <-> a 23S rRNA uridine746  (intracellular)
   Genes: MetaCyc_GHZM_1169_MONOMER or MetaCyc_GHZM_2654_MONOMER or MetaCyc_GHZM_4096_MONOMER

890. MNXR9199_i, EC 5.4.99.22
   a pseudouridine2605 in 23S rRNA <-> a 23S rRNA uridine2605  (intracellular)
   Genes: MetaCyc_GHZM_1169_MONOMER or MetaCyc_GHZM_2654_MONOMER or MetaCyc_GHZM_4096_MONOMER

891. 2-Deoxy-D-glucose 6-phosphate phosphohydrolase (MNXR33149_i), EC 3.1.3.68
   H2O + 2-deoxy-D-glucose 6-phosphate <-> phosphate + 2-deoxy-D-glucose  (intracellular)
   Genes: MetaCyc_GHZM_1491_MONOMER

892. MNXR21744_i, EC 5.4.99.23
   a 23S rRNA pseudouridine1911/1915/1917 <-> a 23S rRNA uridine1911/1915/1917  (intracellular)
   Genes: MetaCyc_GHZM_1169_MONOMER or MetaCyc_GHZM_2654_MONOMER or MetaCyc_GHZM_4096_MONOMER

893. MNXR9197_i, EC 5.4.99.20
   a 23S rRNA pseudouridine2457 <-> a 23S rRNA uridine2457  (intracellular)
   Genes: MetaCyc_GHZM_1169_MONOMER or MetaCyc_GHZM_2654_MONOMER or MetaCyc_GHZM_4096_MONOMER

894. MNXR21745_i, EC 5.4.99.24
   a 23S rRNA pseudouridine955/2504/2580 <-> a 23S rRNA uridine955/2504/2580  (intracellular)
   Genes: MetaCyc_GHZM_1106_MONOMER or MetaCyc_GHZM_1169_MONOMER or MetaCyc_GHZM_2654_MONOMER or MetaCyc_GHZM_4096_MONOMER

895. MNXR9198_i, EC 5.4.99.21
   a 23S rRNA pseudouridine2604 <-> a uridine2604 in 23S rRNA  (intracellular)
   Genes: MetaCyc_GHZM_1169_MONOMER or MetaCyc_GHZM_2654_MONOMER or MetaCyc_GHZM_4096_MONOMER

896. MNXR22022_i, EC 3.1.1.1
   H2O + benzyl-6-hydroxy-2-cyclohexene-on-oyl <-> H(+) + benzyl alcohol + 6-hydroxy-2-cyclohexen-one-carboxylate  (intracellular)
   Genes: MetaCyc_GHZM_3416_MONOMER

897. MNXR22021_i, EC 3.1.1.1
   H2O + salicyl-6-hydroxy-2-cyclohexene-on-oyl <-> H(+) + salicyl alcohol + 6-hydroxy-2-cyclohexen-one-carboxylate  (intracellular)
   Genes: MetaCyc_GHZM_3416_MONOMER

898. MNXR19655_i, EC 3.1.22.4
   DNA combined with exogenous DNA to form a recombinational junction <-> resolution of recombinational junction formation of two intact strands  (intracellular)
   Genes: MetaCyc_GHZM_275_MONOMER or MetaCyc_GHZM_1859_MONOMER or MetaCyc_GHZM_1862_MONOMER

899. MNXR2316_i, EC 6.3.3.2
   (6R)-5,10-methenyltetrahydrofolate + ADP + phosphate <-> (6S)-5-formyltetrahydrofolate(2-) + ATP  (intracellular)
   Genes: MetaCyc_GHZM_2955_MONOMER

900. MNXR36979_i, EC 5.1.3.9
   N-acyl-D-glucosamine 6-phosphate <-> an N-acyl-D-mannosamine 6-phosphate  (intracellular)
   Genes: MetaCyc_GHZM_3244_MONOMER

901. MNXR20574_i, EC 2.7.1.60
   H(+) + ADP + an N-acyl-D-mannosamine 6-phosphate <-> ATP + an N-acyl-D-mannosamine  (intracellular)
   Genes: MetaCyc_GHZM_3243_MONOMER

902. MNXR20037_i, EC 5.3.3.14
   a cis-Δ3-decenoyl-[acp] <-> a trans-Δ2-decenoyl-[acp]  (intracellular)

903. MNXR2850_i, EC 5.3.1.12
   D-galacturonate <-> D-tagaturonate  (intracellular)
   Genes: MetaCyc_GHZM_3129_MONOMER

904. MNXR37949_i, EC 3.2.1.177
   H2O + xylan <-> alpha-D-xylose  (intracellular)
   Genes: MetaCyc_GHZM_3869_MONOMER

905. MNXR62226_i, EC 4.1.2.25
   glycolaldehyde + 2-amino-6-(hydroxymethyl)-7,8-dihydropteridin-4-ol <-> 7,8-dihydromonapterin  (intracellular)
   Genes: MetaCyc_GHZM_3094_MONOMER

906. MNXR63869_i, EC 3.9.1.-
   GMP(3-) + N(alpha)-acetyl-L-lysine methyl ester <-> N(epsilon)-(5'-guanylyl)-N(alpha)-acetyl-L-lysine methyl ester + H2O  (intracellular)
   Genes: MetaCyc_GHZM_1122_MONOMER

907. BIOMASS_REACTION
   glycine + L-tyrosine zwitterion + L-aspartate(1-) + L-lysinium(1+) + L-threonine zwitterion + L-isoleucine zwitterion + L-leucine zwitterion + L-valine zwitterion + L-argininium(1+) + L-asparagine zwitterion + glutamate(1-) + L-glutamine zwitterion + L-proline + L-histidine zwitterion + L-alanine zwitterion + L-serine + L-cysteine zwitterion + L-methionine zwitterion + L-phenylalanine + L-tryptophan zwitterion + AMP + GMP(3-) + CMP + UMP(2-) + dAMP + dGMP(2-) + dCMP(2-) + dTMP + glycogen + ATP -> ADP + phosphate + biomass  (biomass)

908. MNXR19827_i, EC 3.4.11.-, 3.4.11.2, 3.4.21.-
   polypeptide <-> 2 polypeptide  (intracellular)
   Genes: MetaCyc_GHZM_145_MONOMER or MetaCyc_GHZM_2982_MONOMER or MetaCyc_GHZM_3257_MONOMER or MetaCyc_GHZM_3258_MONOMER

909. MNXR20651_i, EC 2.7.4.1
   ATP + long chain polyphosphate <-> long chain polyphosphate + ADP  (intracellular)
   Genes: MetaCyc_GHZM_2542_MONOMER

910. MNXR20341_i, EC 3.6.1.11
   H2O + long chain polyphosphate <-> long chain polyphosphate + phosphate  (intracellular)
   Genes: MetaCyc_GHZM_2543_MONOMER

911. MNXR63593_i, EC 1.11.1.7
   hydrogen peroxide + 2 Betanidin <-> betanidin quinone + 2 H2O + Betanidin  (intracellular)
   Genes: MetaCyc_GHZM_2521_MONOMER